One subsystem of m9-EX_glc__D_e:10.0-EX_ade_e:8.33Context_Model (extrevaro/e-merlin), a genome-scale metabolic model of Escherichia coli str. K-12 substr. MG1655: 270 reactions and 7 genes (part 1 of 2).
The model file names no subsystems; reactions are grouped by the subsystem or pathway that their identifiers have in BiGG, VMH, KEGG or MetaCyc, so a group may be only a fragment of its pathway.

reaction | equation | compartment | EC | gene rule | PMID
(R)-Propane-1,2-diol transport via diffusion (extracellular to periplasm) | (R)-Propane-1,2-diol [extracellular space] <=> (R)-Propane-1,2-diol [periplasm] | several | - | phoE [b0241] or ompF [b0929] or ompN [b1377] or ompC [b2215] | -
(S)-Propane-1,2-diol transport via diffusion (extracellular to periplasm) | (S)-Propane-1,2-diol [extracellular space] <=> (S)-Propane-1,2-diol [periplasm] | several | - | phoE [b0241] or ompF [b0929] or ompN [b1377] or ompC [b2215] | -
23cAMP transport via diffusion (extracellular to periplasm) | 2',3'-Cyclic AMP [extracellular space] <=> 2',3'-Cyclic AMP [periplasm] | several | - | phoE [b0241] or ompF [b0929] or ompN [b1377] or ompC [b2215] | -
23cCMP transport via diffusion (extracellular to periplasm) | 2',3'-Cyclic CMP [extracellular space] <=> 2',3'-Cyclic CMP [periplasm] | several | - | phoE [b0241] or ompF [b0929] or ompN [b1377] or ompC [b2215] | -
23cGMP transport via diffusion (extracellular to periplasm) | 2',3'-Cyclic GMP [extracellular space] <=> 2',3'-Cyclic GMP [periplasm] | several | - | phoE [b0241] or ompF [b0929] or ompN [b1377] or ompC [b2215] | -
23cUMP transport via diffusion (extracellular to periplasm) | 2',3'-Cyclic UMP [extracellular space] <=> 2',3'-Cyclic UMP [periplasm] | several | - | phoE [b0241] or ompF [b0929] or ompN [b1377] or ompC [b2215] | -
2,3-diaminopropionate transport via diffusion | 2,3-diaminopropionate [extracellular space] <=> 2,3-diaminopropionate [periplasm] | several | - | phoE [b0241] or ompF [b0929] or ompN [b1377] or ompC [b2215] | -
Meso-2,6-Diaminoheptanedioate transport via diffusion (extracellular to periplasm) | Meso-2,6-Diaminoheptanedioate [extracellular space] <=> Meso-2,6-Diaminoheptanedioate [periplasm] | several | - | phoE [b0241] or ompF [b0929] or ompN [b1377] or ompC [b2215] | -
Dihydroxyphenylacetaldehyde transport via diffusion (extracellular to periplasm) | 3,4-Dihydroxyphenylacetaldehyde [extracellular space] <=> 3,4-Dihydroxyphenylacetaldehyde [periplasm] | several | - | phoE [b0241] or ompF [b0929] or ompN [b1377] or ompC [b2215] | -
3AMP transport via diffusion (extracellular to periplasm) | 3 AMP C10H12N5O7P [extracellular space] <=> 3 AMP C10H12N5O7P [periplasm] | several | - | phoE [b0241] or ompF [b0929] or ompN [b1377] or ompC [b2215] | -
3CMP transport via diffusion (extracellular to periplasm) | 3 CMP C9H12N3O8P [extracellular space] <=> 3 CMP C9H12N3O8P [periplasm] | several | - | phoE [b0241] or ompF [b0929] or ompN [b1377] or ompC [b2215] | -
3GMP transport via diffusion (extracellular to periplasm) | Guanosine 3 phosphate C10H12N5O8P [extracellular space] <=> Guanosine 3 phosphate C10H12N5O8P [periplasm] | several | - | phoE [b0241] or ompF [b0929] or ompN [b1377] or ompC [b2215] | -
5-Methylthio-D-ribose transport via proton diffusion (extracellular to periplasm) | 5-Methylthio-D-ribose [extracellular space] <=> 5-Methylthio-D-ribose [periplasm] | several | - | phoE [b0241] or ompF [b0929] or ompN [b1377] or ompC [b2215] | -
4-aminobutyrate transport via diffusion (extracellular to periplasm) | 4-Aminobutanoate [extracellular space] <=> 4-Aminobutanoate [periplasm] | several | - | phoE [b0241] or ompF [b0929] or ompN [b1377] or ompC [b2215] | -
3-hydroxypropionate transport via diffusion (extracellular to periplasm) | 3-Hydroxypropanoate [extracellular space] <=> 3-Hydroxypropanoate [periplasm] | several | - | phoE [b0241] or ompF [b0929] or ompN [b1377] or ompC [b2215] | -
Acetoacetate transport via diffusion (extracellular to periplasm) | Acetoacetate [extracellular space] <=> Acetoacetate [periplasm] | several | - | phoE [b0241] or ompF [b0929] or ompN [b1377] or ompC [b2215] | -
Acetaldehyde transport via diffusion (extracellular to periplasm) | Acetaldehyde [extracellular space] <=> Acetaldehyde [periplasm] | several | - | phoE [b0241] or ompF [b0929] or ompN [b1377] or ompC [b2215] | -
N-acetyl-D-galactosamine 1-phosphate transport via diffusion (extracellular to periplasm) | N-Acetyl-D-galactosamine 1-phosphate [extracellular space] <=> N-Acetyl-D-galactosamine 1-phosphate [periplasm] | several | - | phoE [b0241] or ompF [b0929] or ompN [b1377] or ompC [b2215] | -
N-acetyl-D-galactosamine transport via diffusion (extracellular to periplasm) | N-Acetyl-D-galactosamine [extracellular space] <=> N-Acetyl-D-galactosamine [periplasm] | several | - | phoE [b0241] or ompF [b0929] or ompN [b1377] or ompC [b2215] | -
N-acetyl-D-glucosamine 1-phosphate transport via diffusion (extracellular to periplasm) | N-Acetyl-D-glucosamine 1-phosphate [extracellular space] <=> N-Acetyl-D-glucosamine 1-phosphate [periplasm] | several | - | phoE [b0241] or ompF [b0929] or ompN [b1377] or ompC [b2215] | -
N-Acetyl-D-glucosamine transport via diffusion (extracellular to periplasm) | N-Acetyl-D-glucosamine [extracellular space] <=> N-Acetyl-D-glucosamine [periplasm] | several | - | phoE [b0241] or ompF [b0929] or ompN [b1377] or ompC [b2215] | -
N-acetyl-D-mannosamine transport via diffusion (extracellular to periplasm) | N-Acetyl-D-mannosamine [extracellular space] <=> N-Acetyl-D-mannosamine [periplasm] | several | - | phoE [b0241] or ompF [b0929] or ompN [b1377] or ompC [b2215] | -
N-acetylmuramate transport via diffusion (extracellular to periplasm) | N-Acetylmuramate [extracellular space] => N-Acetylmuramate [periplasm] | several | - | phoE [b0241] or ompF [b0929] or ompN [b1377] or ompC [b2215] | -
LalaDgluMdap (tripeptide) transport via diffusion (extracellular to periplasm) | L-alanine-D-glutamate-meso-2,6-diaminoheptanedioate [extracellular space] <=> L-alanine-D-glutamate-meso-2,6-diaminoheptanedioate [periplasm] | several | - | phoE [b0241] or ompF [b0929] or ompN [b1377] or ompC [b2215] | -
3UMP transport via diffusion (extracellular to periplasm) | 3 UMP C9H11N2O9P [extracellular space] <=> 3 UMP C9H11N2O9P [periplasm] | several | - | phoE [b0241] or ompF [b0929] or ompN [b1377] or ompC [b2215] | -
4-hydroxyphenylacetaldehyde transport via diffusion (extracellular to periplasm) | 4-Hydroxyphenylacetaldehyde [extracellular space] <=> 4-Hydroxyphenylacetaldehyde [periplasm] | several | - | phoE [b0241] or ompF [b0929] or ompN [b1377] or ompC [b2215] | -
LalaDgluMdapDala (pentapeptide) transport via diffusion (extracellular to periplasm) | L-alanine-D-glutamate-meso-2,6-diaminoheptanedioate-D-alanine [extracellular space] <=> L-alanine-D-glutamate-meso-2,6-diaminoheptanedioate-D-alanine [periplasm] | several | - | phoE [b0241] or ompF [b0929] or ompN [b1377] or ompC [b2215] | -
5-Dehydro-D-gluconate transport via diffusion (extracellular to periplasm) | 5-Dehydro-D-gluconate [extracellular space] <=> 5-Dehydro-D-gluconate [periplasm] | several | - | phoE [b0241] or ompF [b0929] or ompN [b1377] or ompC [b2215] | -
Agmatine transport via diffusion (extracellular to periplasm) | Agmatine [extracellular space] <=> Agmatine [periplasm] | several | - | phoE [b0241] or ompF [b0929] or ompN [b1377] or ompC [b2215] | -
O-Acetyl-L-serine transport via diffusion (extracellular to periplasm) | O-Acetyl-L-serine [extracellular space] <=> O-Acetyl-L-serine [periplasm] | several | - | phoE [b0241] or ompF [b0929] or ompN [b1377] or ompC [b2215] | -
Acetate transport via diffusion (extracellular to periplasm) | Acetate [extracellular space] <=> Acetate [periplasm] | several | - | phoE [b0241] or ompF [b0929] or ompN [b1377] or ompC [b2215] | -
Alpha-ketoglutarate transport via diffusion (extracellular to periplasm) | 2-Oxoglutarate [extracellular space] <=> 2-Oxoglutarate [periplasm] | several | - | phoE [b0241] or ompF [b0929] or ompN [b1377] or ompC [b2215] | -
Adenine transport via diffusion (extracellular to periplasm) | Adenine [extracellular space] <=> Adenine [periplasm] | several | - | phoE [b0241] or ompF [b0929] or ompN [b1377] or ompC [b2215] | -
D-alanyl-D-alanine (DalaDala) transport via diffusion (extracellular to periplasm) | D-Alanyl-D-alanine [extracellular space] <=> D-Alanyl-D-alanine [periplasm] | several | - | phoE [b0241] or ompF [b0929] or ompN [b1377] or ompC [b2215] | -
L-alanine transport via diffusion (extracellular to periplasm) | L-Alanine [extracellular space] <=> L-Alanine [periplasm] | several | - | phoE [b0241] or ompF [b0929] or ompN [b1377] or ompC [b2215] | -
Allantoin transport via diffusion (extracellular to periplasm) | Allantoin [extracellular space] <=> Allantoin [periplasm] | several | - | phoE [b0241] or ompF [b0929] or ompN [b1377] or ompC [b2215] | -
Allose transport via diffusion (extracellular to periplasm) | D-Allose [extracellular space] <=> D-Allose [periplasm] | several | - | phoE [b0241] or ompF [b0929] or ompN [b1377] or ompC [b2215] | -
L-ascorbate transport via diffusion (extracellular to periplasm) | L-Ascorbate [extracellular space] <=> L-Ascorbate [periplasm] | several | - | phoE [b0241] or ompF [b0929] or ompN [b1377] or ompC [b2215] | -
L-asparagine transport via diffusion (extracellular to periplasm) | L-Asparagine [extracellular space] <=> L-Asparagine [periplasm] | several | - | phoE [b0241] or ompF [b0929] or ompN [b1377] or ompC [b2215] | -
Arsenite transport via diffusion (extracellular to periplasm) | Arsenite [extracellular space] <=> Arsenite [periplasm] | several | - | phoE [b0241] or ompF [b0929] or ompN [b1377] or ompC [b2215] | -
AMP transport via diffusion (extracellular to periplasm) | AMP C10H12N5O7P [extracellular space] <=> AMP C10H12N5O7P [periplasm] | several | - | phoE [b0241] or ompF [b0929] or ompN [b1377] or ompC [b2215] | -
GlcNAc-anhMurNAc transport via diffusion (extracellular to periplasm) | N-Acetyl-D-glucosamine(anhydrous)N-Acetylmuramic acid [extracellular space] <=> N-Acetyl-D-glucosamine(anhydrous)N-Acetylmuramic acid [periplasm] | several | - | phoE [b0241] or ompF [b0929] or ompN [b1377] or ompC [b2215] | -
L-aspartate transport via diffusion (extracellular to periplasm) | L-Aspartate [extracellular space] <=> L-Aspartate [periplasm] | several | - | phoE [b0241] or ompF [b0929] or ompN [b1377] or ompC [b2215] | -
Cadmium (Cd+2) transport via diffusion (extracellular to periplasm) | Cadmium [extracellular space] <=> Cadmium [periplasm] | several | - | phoE [b0241] or ompF [b0929] or ompN [b1377] or ompC [b2215] | -
Beta-alanine transport via diffusion (extracellular to periplasm) | Beta-Alanine [extracellular space] <=> Beta-Alanine [periplasm] | several | - | phoE [b0241] or ompF [b0929] or ompN [b1377] or ompC [b2215] | -
Biotin transport via diffusion (extracellular to periplasm) | Biotin [extracellular space] <=> Biotin [periplasm] | several | - | phoE [b0241] or ompF [b0929] or ompN [b1377] or ompC [b2215] | -
Butanesulfonate transport via diffusion (extracellular to periplasm) | Butanesulfonate [extracellular space] <=> Butanesulfonate [periplasm] | several | - | phoE [b0241] or ompF [b0929] or ompN [b1377] or ompC [b2215] | -
L-Cysteinylglycine transport via diffusion (extracellular to periplasm) | Cys Gly C5H10N2O3S [extracellular space] <=> Cys Gly C5H10N2O3S [periplasm] | several | - | phoE [b0241] or ompF [b0929] or ompN [b1377] or ompC [b2215] | -
Choline transport via diffusion (extracellular to periplasm) | Choline C5H14NO [extracellular space] <=> Choline C5H14NO [periplasm] | several | - | phoE [b0241] or ompF [b0929] or ompN [b1377] or ompC [b2215] | -
Butyrate transport via diffusion (extracellular to periplasm) | Butyrate (n-C4:0) [extracellular space] <=> Butyrate (n-C4:0) [periplasm] | several | - | phoE [b0241] or ompF [b0929] or ompN [b1377] or ompC [b2215] | -
Calcium (Ca+2) transport via diffusion (extracellular to periplasm) | Calcium [extracellular space] <=> Calcium [periplasm] | several | 3.6.3.8 | phoE [b0241] or ompF [b0929] or ompN [b1377] or ompC [b2215] | -
Chitobiose transport via diffusion (extracellular to periplasm) | N,N'-diacetylchitobiose [extracellular space] <=> N,N'-diacetylchitobiose [periplasm] | several | - | phoE [b0241] or ompF [b0929] or ompN [b1377] or ompC [b2215] | -
Citrate transport via diffusion (extracellular to periplasm) | Citrate [extracellular space] <=> Citrate [periplasm] | several | - | phoE [b0241] or ompF [b0929] or ompN [b1377] or ompC [b2215] | -
Chloride (Cl-1) transport via diffusion (extracellular to periplasm) | Chloride [extracellular space] <=> Chloride [periplasm] | several | - | phoE [b0241] or ompF [b0929] or ompN [b1377] or ompC [b2215] | -
CMP transport via diffusion (extracellular to periplasm) | CMP C9H12N3O8P [extracellular space] <=> CMP C9H12N3O8P [periplasm] | several | - | phoE [b0241] or ompF [b0929] or ompN [b1377] or ompC [b2215] | -
Chloramphenicol transport via diffusion (extracellular to periplasm) | Chloramphenicol [extracellular space] <=> Chloramphenicol [periplasm] | several | - | phoE [b0241] or ompF [b0929] or ompN [b1377] or ompC [b2215] | -
CO2 transport via diffusion (extracellular to periplasm) | CO2 [extracellular space] <=> CO2 [periplasm] | several | - | phoE [b0241] or ompF [b0929] or ompN [b1377] or ompC [b2215] | -
Cobalt (Co+2) transport via diffusion (extracellular to periplasm) | Co2+ [extracellular space] <=> Co2+ [periplasm] | several | - | phoE [b0241] or ompF [b0929] or ompN [b1377] or ompC [b2215] | -
Cyanide transport via diffusion (extracellular to periplasm) | Hydrogen cyanide [extracellular space] <=> Hydrogen cyanide [periplasm] | several | - | phoE [b0241] or ompF [b0929] or ompN [b1377] or ompC [b2215] | -
Cyanate transport via diffusion (extracellular to periplasm) | Cyanate [extracellular space] <=> Cyanate [periplasm] | several | - | phoE [b0241] or ompF [b0929] or ompN [b1377] or ompC [b2215] | -
D-cysteine transport via diffusion (extracellular to periplasm) | D-Cysteine [extracellular space] <=> D-Cysteine [periplasm] | several | - | phoE [b0241] or ompF [b0929] or ompN [b1377] or ompC [b2215] | -
L-cysteine transport via diffusion (extracellular to periplasm) | L-Cysteine [extracellular space] <=> L-Cysteine [periplasm] | several | - | phoE [b0241] or ompF [b0929] or ompN [b1377] or ompC [b2215] | -
D-carnitine transport via diffusion (extracellular to periplasm) | D-Carnitine [extracellular space] <=> D-Carnitine [periplasm] | several | - | phoE [b0241] or ompF [b0929] or ompN [b1377] or ompC [b2215] | -
L-carnitine transport via diffusion (extracellular to periplasm) | L-Carnitine [extracellular space] <=> L-Carnitine [periplasm] | several | - | phoE [b0241] or ompF [b0929] or ompN [b1377] or ompC [b2215] | -
Cytidine transport via diffusion (extracellular to periplasm) | Cytidine [extracellular space] <=> Cytidine [periplasm] | several | - | phoE [b0241] or ompF [b0929] or ompN [b1377] or ompC [b2215] | -
Cytosine transport via diffusion (extracellular to periplasm) | Cytosine [extracellular space] <=> Cytosine [periplasm] | several | - | phoE [b0241] or ompF [b0929] or ompN [b1377] or ompC [b2215] | -
D-lactate transport via diffusion (extracellular to periplasm) | D-Lactate [extracellular space] <=> D-Lactate [periplasm] | several | - | phoE [b0241] or ompF [b0929] or ompN [b1377] or ompC [b2215] | -
Copper (Cu+2) transport via diffusion (extracellular to periplasm) | Copper [extracellular space] <=> Copper [periplasm] | several | - | phoE [b0241] or ompF [b0929] or ompN [b1377] or ompC [b2215] | -
Copper (Cu+1) transport via diffusion (extracellular to periplasm) | Cu+ [extracellular space] <=> Cu+ [periplasm] | several | - | phoE [b0241] or ompF [b0929] or ompN [b1377] or ompC [b2215] | -
D-Alanine transport via diffusion (extracellular to periplasm) | D-Alanine [extracellular space] <=> D-Alanine [periplasm] | several | - | phoE [b0241] or ompF [b0929] or ompN [b1377] or ompC [b2215] | -
DAMP transport via diffusion (extracellular to periplasm) | DAMP C10H12N5O6P [extracellular space] <=> DAMP C10H12N5O6P [periplasm] | several | - | phoE [b0241] or ompF [b0929] or ompN [b1377] or ompC [b2215] | -
2-dehydro-3-deoxy-D-gluconate transport via diffusion (extracellular to periplasm) | 2-Dehydro-3-deoxy-D-gluconate [extracellular space] <=> 2-Dehydro-3-deoxy-D-gluconate [periplasm] | several | - | phoE [b0241] or ompF [b0929] or ompN [b1377] or ompC [b2215] | -
1,5-Diaminopentane transport via diffusion (extracellular to periplasm) | 1,5-Diaminopentane [extracellular space] <=> 1,5-Diaminopentane [periplasm] | several | - | phoE [b0241] or ompF [b0929] or ompN [b1377] or ompC [b2215] | -
DGMP transport via diffusion (extracellular to periplasm) | DGMP C10H12N5O7P [extracellular space] <=> DGMP C10H12N5O7P [periplasm] | several | - | phoE [b0241] or ompF [b0929] or ompN [b1377] or ompC [b2215] | -
Deoxyguanosine transport via diffusion (extracellular to periplasm) | Deoxyguanosine [extracellular space] <=> Deoxyguanosine [periplasm] | several | - | phoE [b0241] or ompF [b0929] or ompN [b1377] or ompC [b2215] | -
Arbutin transport via diffusion (extracellular to periplasm) | Arbutin C12H16O7 [extracellular space] => Arbutin C12H16O7 [periplasm] | several | - | phoE [b0241] or ompF [b0929] or ompN [b1377] or ompC [b2215] | -
Decanoate transport via diffusion (extracellular to periplasm) | Decanoate (n-C10:0) [extracellular space] <=> Decanoate (n-C10:0) [periplasm] | several | - | phoE [b0241] or ompF [b0929] or ompN [b1377] or ompC [b2215] | -
Dihydroxyacetone transport via diffusion (extracellular to periplasm) | Dihydroxyacetone [extracellular space] <=> Dihydroxyacetone [periplasm] | several | - | phoE [b0241] or ompF [b0929] or ompN [b1377] or ompC [b2215] | -
DCMP transport via diffusion (extracellular to periplasm) | DCMP C9H12N3O7P [extracellular space] <=> DCMP C9H12N3O7P [periplasm] | several | - | phoE [b0241] or ompF [b0929] or ompN [b1377] or ompC [b2215] | -
L-arabinose transport via diffusion (extracellular to periplasm) | L-Arabinose [extracellular space] <=> L-Arabinose [periplasm] | several | - | phoE [b0241] or ompF [b0929] or ompN [b1377] or ompC [b2215] | -
Dopamine transport via diffusion (extracellular to periplasm) | Dopamine [extracellular space] <=> Dopamine [periplasm] | several | - | phoE [b0241] or ompF [b0929] or ompN [b1377] or ompC [b2215] | -
Doxorubicin transport via diffusion (extracellular to periplasm) | Doxorubicin [extracellular space] <=> Doxorubicin [periplasm] | several | - | phoE [b0241] or ompF [b0929] or ompN [b1377] or ompC [b2215] | -
D-serine transport via diffusion (extracellular to periplasm) | D-Serine [extracellular space] <=> D-Serine [periplasm] | several | - | phoE [b0241] or ompF [b0929] or ompN [b1377] or ompC [b2215] | -
DIMP transport via diffusion (extracellular to periplasm) | DIMP C10H12N4O7P [extracellular space] <=> DIMP C10H12N4O7P [periplasm] | several | - | phoE [b0241] or ompF [b0929] or ompN [b1377] or ompC [b2215] | -
Deoxyinosine transport via diffusion (extracellular to periplasm) | Deoxyinosine [extracellular space] <=> Deoxyinosine [periplasm] | several | - | phoE [b0241] or ompF [b0929] or ompN [b1377] or ompC [b2215] | -
DTMP transport via diffusion (extracellular to periplasm) | DTMP C10H13N2O8P [extracellular space] <=> DTMP C10H13N2O8P [periplasm] | several | - | phoE [b0241] or ompF [b0929] or ompN [b1377] or ompC [b2215] | -
DUMP transport via diffusion (extracellular to periplasm) | DUMP C9H11N2O8P [extracellular space] <=> DUMP C9H11N2O8P [periplasm] | several | - | phoE [b0241] or ompF [b0929] or ompN [b1377] or ompC [b2215] | -
L-arginine transport via diffusion (extracellular to periplasm) | L-Arginine [extracellular space] <=> L-Arginine [periplasm] | several | - | phoE [b0241] or ompF [b0929] or ompN [b1377] or ompC [b2215] | -
Dimethyl sulfoxide transport via diffusion (extracellular to periplasm) | Dimethyl sulfoxide [extracellular space] <=> Dimethyl sulfoxide [periplasm] | several | - | phoE [b0241] or ompF [b0929] or ompN [b1377] or ompC [b2215] | -
Dimethyl sulfide transport via diffusion (extracellular to periplasm) | Dimethyl sulfide [extracellular space] <=> Dimethyl sulfide [periplasm] | several | - | phoE [b0241] or ompF [b0929] or ompN [b1377] or ompC [b2215] | -
Ethanolamine transport via diffusion (extracellular) | Ethanolamine [extracellular space] <=> Ethanolamine [periplasm] | several | - | phoE [b0241] or ompF [b0929] or ompN [b1377] or ompC [b2215] | -
Ethanesulfonate transport via diffusion (extracellular to periplasm) | Ethanesulfonate [extracellular space] <=> Ethanesulfonate [periplasm] | several | - | phoE [b0241] or ompF [b0929] or ompN [b1377] or ompC [b2215] | -
Ethanol transport via diffusion (extracellular to periplasm) | Ethanol [extracellular space] <=> Ethanol [periplasm] | several | - | phoE [b0241] or ompF [b0929] or ompN [b1377] or ompC [b2215] | -
Fructose 6-phosphate transport via diffusion (extracellular to periplasm) | D-Fructose 6-phosphate [extracellular space] <=> D-Fructose 6-phosphate [periplasm] | several | - | phoE [b0241] or ompF [b0929] or ompN [b1377] or ompC [b2215] | -
Formate transport via diffusion (extracellular to periplasm) | Formate [extracellular space] <=> Formate [periplasm] | several | - | phoE [b0241] or ompF [b0929] or ompN [b1377] or ompC [b2215] | -
Fructoselysine transporter via diffusion (extracellular) | Fructoselysine [extracellular space] <=> Fructoselysine [periplasm] | several | - | phoE [b0241] or ompF [b0929] or ompN [b1377] or ompC [b2215] | -
D-fructuronate transport via diffusion (extracellular) | D-Fructuronate [extracellular space] <=> D-Fructuronate [periplasm] | several | - | phoE [b0241] or ompF [b0929] or ompN [b1377] or ompC [b2215] | -
D-fructose transport via diffusion (extracellular to periplasm) | D-Fructose [extracellular space] <=> D-Fructose [periplasm] | several | - | phoE [b0241] or ompF [b0929] or ompN [b1377] or ompC [b2215] | -
L-fucose transport via diffusion (extracellular to periplasm) | L-Fucose [extracellular space] <=> L-Fucose [periplasm] | several | - | phoE [b0241] or ompF [b0929] or ompN [b1377] or ompC [b2215] | -
Fumarate transport via diffusion (extracellular to periplasm) | Fumarate [extracellular space] <=> Fumarate [periplasm] | several | - | phoE [b0241] or ompF [b0929] or ompN [b1377] or ompC [b2215] | -
Fusidic acid transport via diffusion (extracellular to periplasm) | Fusidic acid [extracellular space] <=> Fusidic acid [periplasm] | several | - | phoE [b0241] or ompF [b0929] or ompN [b1377] or ompC [b2215] | -
D-glucose 1-phosphate transport via diffusion | D-Glucose 1-phosphate [extracellular space] <=> D-Glucose 1-phosphate [periplasm] | several | - | phoE [b0241] or ompF [b0929] or ompN [b1377] or ompC [b2215] | -
Formaldehyde transport via diffusion (extracellular to periplasm) | Formaldehyde [extracellular space] <=> Formaldehyde [periplasm] | several | - | phoE [b0241] or ompF [b0929] or ompN [b1377] or ompC [b2215] | -
Glycero-3-phosphocholine transport via diffusion (extracellular to periplasm) | Sn-Glycero-3-phosphocholine [extracellular space] <=> Sn-Glycero-3-phosphocholine [periplasm] | several | - | phoE [b0241] or ompF [b0929] or ompN [b1377] or ompC [b2215] | -
Glycero-3-phosphoethanolamine transport via diffusion (extracellular to periplasm) | Sn-Glycero-3-phosphoethanolamine [extracellular space] <=> Sn-Glycero-3-phosphoethanolamine [periplasm] | several | - | phoE [b0241] or ompF [b0929] or ompN [b1377] or ompC [b2215] | -
Glycerophoglycerol transport via diffusion (extracellular to periplasm) | Glycerophosphoglycerol [extracellular space] <=> Glycerophosphoglycerol [periplasm] | several | - | phoE [b0241] or ompF [b0929] or ompN [b1377] or ompC [b2215] | -
Glycero-3-phospho-1-inositol transport via diffusion (extracellular to periplasm) | Sn-Glycero-3-phospho-1-inositol [extracellular space] <=> Sn-Glycero-3-phospho-1-inositol [periplasm] | several | - | phoE [b0241] or ompF [b0929] or ompN [b1377] or ompC [b2215] | -
Glycerophosphserine transport via diffusion (extracellular to periplasm) | Glycerophosphoserine [extracellular space] <=> Glycerophosphoserine [periplasm] | several | - | phoE [b0241] or ompF [b0929] or ompN [b1377] or ompC [b2215] | -
Iron (II) transport via diffusion (extracellular to periplasm) | Fe2+ [extracellular space] <=> Fe2+ [periplasm] | several | - | phoE [b0241] or ompF [b0929] or ompN [b1377] or ompC [b2215] | -
Glucose 6-phosphate transport via diffusion (extracellular to periplasm) | D-Glucose 6-phosphate [extracellular space] <=> D-Glucose 6-phosphate [periplasm] | several | - | phoE [b0241] or ompF [b0929] or ompN [b1377] or ompC [b2215] | -
D-galactose 1-phosphate transport via diffusion (extracellular to periplasm) | Alpha-D-Galactose 1-phosphate [extracellular space] <=> Alpha-D-Galactose 1-phosphate [periplasm] | several | - | phoE [b0241] or ompF [b0929] or ompN [b1377] or ompC [b2215] | -
Beta D-galactose transport via diffusion (extracellular to periplasm) | Beta D-Galactose [extracellular space] <=> Beta D-Galactose [periplasm] | several | - | phoE [b0241] or ompF [b0929] or ompN [b1377] or ompC [b2215] | -
D-gluconate transport via diffusion (extracellular to periplasm) | D-Gluconate [extracellular space] <=> D-Gluconate [periplasm] | several | - | phoE [b0241] or ompF [b0929] or ompN [b1377] or ompC [b2215] | -
L-galactonate transport via diffusion (extracellular to periplasm) | L-Galactonate [extracellular space] <=> L-Galactonate [periplasm] | several | - | phoE [b0241] or ompF [b0929] or ompN [b1377] or ompC [b2215] | -
D-galactonate transport via diffusion (extracellular to periplasm) | D-Galactonate [extracellular space] <=> D-Galactonate [periplasm] | several | - | phoE [b0241] or ompF [b0929] or ompN [b1377] or ompC [b2215] | -
D-galactarte transport via diffusion (extracellular to periplasm) | D-Galactarate [extracellular space] <=> D-Galactarate [periplasm] | several | - | phoE [b0241] or ompF [b0929] or ompN [b1377] or ompC [b2215] | -
D-glucarate transport via diffusion (extracellular to periplasm) | D-Glucarate [extracellular space] <=> D-Glucarate [periplasm] | several | - | phoE [b0241] or ompF [b0929] or ompN [b1377] or ompC [b2215] | -
D-glucuronate 1-phosphate transport via diffusion (extracellular to periplasm) | D-Glucuronate 1-phosphate [extracellular space] <=> D-Glucuronate 1-phosphate [periplasm] | several | - | phoE [b0241] or ompF [b0929] or ompN [b1377] or ompC [b2215] | -
Galactitol transport via diffusion (extracellular to periplasm) | Galactitol [extracellular space] <=> Galactitol [periplasm] | several | - | phoE [b0241] or ompF [b0929] or ompN [b1377] or ompC [b2215] | -
D-glucuronat transport via diffusion (extracellular to periplasm) | D-Glucuronate [extracellular space] <=> D-Glucuronate [periplasm] | several | - | phoE [b0241] or ompF [b0929] or ompN [b1377] or ompC [b2215] | -
D-galacturonate transport via diffusion (extracellular to periplasm) | D-Galacturonate [extracellular space] <=> D-Galacturonate [periplasm] | several | - | phoE [b0241] or ompF [b0929] or ompN [b1377] or ompC [b2215] | -
Glucose transport via diffusion (extracellular to periplasm) | D-Glucose [extracellular space] <=> D-Glucose [periplasm] | several | - | phoE [b0241] or ompF [b0929] or ompN [b1377] or ompC [b2215] | -
L-glutamine transport via diffusion (extracellular to periplasm) | L-Glutamine [extracellular space] <=> L-Glutamine [periplasm] | several | - | phoE [b0241] or ompF [b0929] or ompN [b1377] or ompC [b2215] | -
D-galactose transport via diffusion (extracellular to periplasm) | D-Galactose [extracellular space] <=> D-Galactose [periplasm] | several | - | phoE [b0241] or ompF [b0929] or ompN [b1377] or ompC [b2215] | -
D-glucosamine 6-phosphate transport via diffusion (extracellular to periplasm) | D-Glucosamine 6-phosphate [extracellular space] <=> D-Glucosamine 6-phosphate [periplasm] | several | - | phoE [b0241] or ompF [b0929] or ompN [b1377] or ompC [b2215] | -
D-glucosamine transport via diffusion (extracellular to periplasm) | D-Glucosamine [extracellular space] <=> D-Glucosamine [periplasm] | several | - | phoE [b0241] or ompF [b0929] or ompN [b1377] or ompC [b2215] | -
Gamma-butyrobetaine transport via diffusion (extracellular to periplasm) | Gamma-butyrobetaine [extracellular space] <=> Gamma-butyrobetaine [periplasm] | several | - | phoE [b0241] or ompF [b0929] or ompN [b1377] or ompC [b2215] | -
L-glutamate transport via diffusion (extracellular to periplasm) | L-Glutamate [extracellular space] <=> L-Glutamate [periplasm] | several | - | phoE [b0241] or ompF [b0929] or ompN [b1377] or ompC [b2215] | -
Glyceraldehyde transport via diffusion (extracellular to periplasm) | D-Glyceraldehyde [extracellular space] <=> D-Glyceraldehyde [periplasm] | several | - | phoE [b0241] or ompF [b0929] or ompN [b1377] or ompC [b2215] | -
GDP transport via diffusion (extracellular to periplasm) | GDP C10H12N5O11P2 [extracellular space] <=> GDP C10H12N5O11P2 [periplasm] | several | - | phoE [b0241] or ompF [b0929] or ompN [b1377] or ompC [b2215] | -
Iron (III) transport via diffusion (extracellular to periplasm) | Iron (Fe3+) [extracellular space] <=> Iron (Fe3+) [periplasm] | several | - | phoE [b0241] or ompF [b0929] or ompN [b1377] or ompC [b2215] | -
Glycine betaine transport via diffusion (extracellular to periplasm) | Glycine betaine [extracellular space] <=> Glycine betaine [periplasm] | several | - | phoE [b0241] or ompF [b0929] or ompN [b1377] or ompC [b2215] | -
Glycerol-2-phosphate transport via diffusion (extracellular to periplasm) | Glycerol 2-phosphate [extracellular space] <=> Glycerol 2-phosphate [periplasm] | several | - | phoE [b0241] or ompF [b0929] or ompN [b1377] or ompC [b2215] | -

Subsystem: Transport, Outer Membrane Porin